test (arendma/Crekapp): Biosynthesis of unsaturated fatty acids
Organism: an organism or community that the file does not name
20 reactions and 17 genes.

1. palmitoyl-CoA hydrolase (16:0), EC 3.1.2.2
   H2O + Palmitoyl-CoA (n-C16:0CoA) -> CoA + H+ + Hexadecanoate (n-C16:0)  (cytosol)
   Genes: A0A2K3E750 or A0A2K3CUX0

2. linoleoyl-CoA hydrolase (18:2(9Z,12Z)), EC 3.1.2.2
   H2O + linoleic coenzyme A -> CoA + H+ + linoleic acid (all cis C18:2) n-6  (cytosol)
   Genes: A0A2K3E750 or A0A2K3CUX0

3. alpha-Linolenoyl-CoA hydrolase (18:3(9Z,12Z,15Z)), EC 3.1.2.2
   H2O + alpha-Linolenoyl-CoA -> CoA + H+ + alpha-Linolenic acid, C18:3, n-3  (cytosol)
   Genes: A0A2K3E750 or A0A2K3CUX0

4. Linoleoyl-CoA, hydrogen-donor:oxygen oxidoreductase, EC 1.14.19.3
   H+ + linoleic coenzyme A + NADH + O2 -> 2 H2O + gamma-linolenoyl-CoA + NAD+  (cytosol)
   Genes: A0A2K3E750 or A0A2K3CUX0

5. gamma-Linolenoyl-CoA hydrolase (18:3(6Z,9Z,12Z)), EC 3.1.2.2
   H2O + gamma-linolenoyl-CoA -> CoA + H+ + gamma-linolenic acid  (cytosol)
   Genes: A0A2K3E750 or A0A2K3CUX0

6. 3-oxoacyl-CoA synthase (18:0) (arm)
   Malonyl-CoA + Palmitoyl-CoA (n-C16:0CoA) -> pmet_3OACOAS  (cytosol)
   Genes: A0A2K3CQF4 or A0A2K3DIV9 or A0A2K3DUT5 or A0A2K3DJ08 or A0A2K3DIY4

7. 3-oxoacyl-CoA synthase (18:0) (No1)
   pmet_3OACOAS + 0.00030193 prot_A0A2K3CQF4 -> 3-Oxooctadecanoyl-CoA + CO2 + CoA  (cytosol)
   Genes: A0A2K3CQF4

8. 3-oxoacyl-CoA reductase (18:0) (arm)
   3-Oxooctadecanoyl-CoA + H+ + NADPH -> pmet_3OACOAR  (cytosol)
   Genes: Q84X75 or A8JBX4 or A8HN44

9. 3-oxoacyl-CoA reductase (18:0) (No1)
   pmet_3OACOAR + 8.0585e-07 prot_Q84X75 -> 3-Hydroxyoctadecanoyl-CoA + NADP+  (cytosol)
   Genes: Q84X75

10. 3-hydroxyacyl-CoA dehydratase (18:1(2E)) (No1)
   3-Hydroxyoctadecanoyl-CoA + 2.5253e-09 prot_A0A2K3DYV4 -> H2O + (2E)-Octadecenoyl-CoA  (cytosol)
   Genes: A0A2K3DYV4

11. trans-2-enoyl-CoA reductase (18:0) (NADPH), EC 1.3.1.-, 1.3.1.38
   H+ + NADPH + (2E)-Octadecenoyl-CoA -> NADP+ + Stearoyl-CoA (n-C18:0CoA)  (cytosol)
   Genes: A0A2K3CXI8

12. stearoyl-CoA delta9-desaturase, EC 1.14.19.1
   2 Ferrocytochrome b5 + 2 H+ + O2 + Stearoyl-CoA (n-C18:0CoA) -> 2 Ferricytochrome b5 + 2 H2O + (9Z)-octadecenoyl-coa  (cytosol)
   Genes: A8HT22 or A8HUL5 or A8J8L1 or A8J8L2 or A8J8L3

13. fatty-acyl-CoA hydrolase (18:1(9Z)), EC 3.1.2.2
   H2O + (9Z)-octadecenoyl-coa -> CoA + H+ + octadecenoate (18:1(9Z))  (cytosol)
   Genes: A0A2K3E750 or A0A2K3CUX0

14. stearoyl-CoA hydrolase, EC 3.1.2.2
   H2O + Stearoyl-CoA (n-C18:0CoA) -> CoA + H+ + octadecanoate (n-C18:0)  (cytosol)
   Genes: A0A2K3E750 or A0A2K3CUX0

15. 3-oxoacyl-CoA reductase (18:0) (No2)
   pmet_3OACOAR + 8.0585e-07 prot_A8JBX4 -> 3-Hydroxyoctadecanoyl-CoA + NADP+  (cytosol)
   Genes: A8JBX4

16. 3-oxoacyl-CoA reductase (18:0) (No3)
   pmet_3OACOAR + 8.0585e-07 prot_A8HN44 -> 3-Hydroxyoctadecanoyl-CoA + NADP+  (cytosol)
   Genes: A8HN44

17. 3-oxoacyl-CoA synthase (18:0) (No2)
   pmet_3OACOAS + 0.00030193 prot_A0A2K3DIV9 -> 3-Oxooctadecanoyl-CoA + CO2 + CoA  (cytosol)
   Genes: A0A2K3DIV9

18. 3-oxoacyl-CoA synthase (18:0) (No3)
   pmet_3OACOAS + 0.00030193 prot_A0A2K3DUT5 -> 3-Oxooctadecanoyl-CoA + CO2 + CoA  (cytosol)
   Genes: A0A2K3DUT5

19. 3-oxoacyl-CoA synthase (18:0) (No4)
   pmet_3OACOAS + 0.00030193 prot_A0A2K3DJ08 -> 3-Oxooctadecanoyl-CoA + CO2 + CoA  (cytosol)
   Genes: A0A2K3DJ08

20. 3-oxoacyl-CoA synthase (18:0) (No5)
   pmet_3OACOAS + 0.00030193 prot_A0A2K3DIY4 -> 3-Oxooctadecanoyl-CoA + CO2 + CoA  (cytosol)
   Genes: A0A2K3DIY4